Path2Models BMID000000141198: Cyanoamino acid metabolism
Organism: Corynebacterium aurimucosum (strain ATCC 700975 / DSM 44827 / CN-1)
3 reactions and 7 genes.
The model assigns no subsystems; reactions are grouped by the KEGG pathway of their KEGG reaction, so a group may be only a fragment of its pathway. Arrows are two-way because the pipeline did not curate directions.

reaction | equation | compartment | EC | gene rule | PMID
MNXR2619_i: 5,10-Methylenetetrahydrofolate:glycine hydroxymethyltransferase | (6R)-5,10-methylenetetrahydrofolate + H2O + glycine ⇌ L-serine + (6S)-5,6,7,8-tetrahydrofolate | intracellular | 2.1.2.1 | glyA [cauri_0929] or gcvT [cauri_1714] or MetaCyc_GMCS_1808_MONOMER or MetaCyc_GMCS_899_MONOMER | -
MNXR842_i: L-Asparagine amidohydrolase | NH4(+) + L-aspartate(1-) ⇌ L-asparagine zwitterion + H2O | intracellular | 3.5.1.1, 3.5.1.38, 3.5.5.4 | CAURI_RS08615 [cauri_1652] or asnB [cauri_1702] or MetaCyc_GMCS_630_MONOMER | -
MNXR844_i: L-aspartate:ammonia ligase (AMP-forming) | H(+) + diphosphate(3-) + AMP + L-asparagine zwitterion ⇌ NH4(+) + ATP + L-aspartate(1-) | intracellular | 6.3.1.1, 6.3.5.4 | CAURI_RS08615 [cauri_1652] or asnB [cauri_1702] | -